AGORA 1.03 Methylobacterium radiotolerans JCM 2831: Vitamin B2 metabolism
Organism: Methylobacterium radiotolerans JCM 2831
14 reactions and 18 genes.

1. 3,4-Dihydroxy-2-butanone-4-phosphate synthase (DB4PS), EC 4.1.99.12
   D-ribulose 5-phosphate(2-) → 3,4-dihydroxy-2-butanone 4-phosphate + Formate + H+  (cytosol)
   Genes: 426355.14.peg.2818

2. riboflavin synthase (RBFSa), EC 2.5.1.78, 2.5.1.9
   4-(1-D-Ribitylamino)-5-aminouracil + 3,4-dihydroxy-2-butanone 4-phosphate → 6,7-Dimethyl-8-(1-D-ribityl)lumazine + 2 H2O + phosphate  (cytosol)
   Genes: 426355.14.peg.4074

3. riboflavin synthase (RBFSb), EC 2.5.1.9
   2 6,7-Dimethyl-8-(1-D-ribityl)lumazine → 4-(1-D-Ribitylamino)-5-aminouracil + Riboflavin  (cytosol)
   Genes: 426355.14.peg.4054

4. Riboflavin Kinase (RBFK), EC 2.7.1.26
   ATP + Riboflavin → ADP + FMN + H+  (cytosol)
   Genes: 426355.14.peg.922

5. FMN Adenylyltransferase (FMNAT), EC 2.7.7.2
   ATP + FMN + H+ → FAD + Diphosphate  (cytosol)
   Genes: 426355.14.peg.922

6. FMN reductase (FMNRx), EC 1.5.1.-, 1.5.1.36, 1.5.1.39
   FMN + H+ + NADH → Reduced FMN + NAD+  (cytosol)
   Genes: g.1428.peg.69 or g.1428.peg.6006

7. Ferroxidase (FERO), EC 1.16.3.1
   4 Fe2+ + 4 H+ + O2 → 4 Fe3+ + 2 H2O  (cytosol)
   Genes: g.1428.peg.4888 or g.1428.peg.4505 or g.1428.peg.3818 or g.1428.peg.4361

8. GTP cyclohydrolase II (GTPCII)
   GTP + 3 H2O → 2,5-Diamino-6-hydroxy-4-(5-phosphoribosylamino)-pyrimidine + Formate + 2 H+ + Diphosphate  (cytosol)
   Genes: g.1428.peg.2711

9. diaminohydroxyphosphoribosylaminopyrimidine deaminase (DHPPDA)
   2,5-Diamino-6-hydroxy-4-(5-phosphoribosylamino)-pyrimidine + H2O + H+ → 5-Amino-6-(5-phosphoribosylamino)uracil + Ammonium  (cytosol)
   Genes: (g.1428.peg.3169 and g.1428.peg.3169) or (g.1428.peg.5387 or g.1428.peg.4533 or g.1428.peg.3207 or g.1428.peg.4859)

10. 5-amino-6-(5-phosphoribosylamino)uracil reductase (APRAUR), EC 1.1.1.193
   5-Amino-6-(5-phosphoribosylamino)uracil + H+ + NADPH → 5-Amino-6-(5-phosphoribitylamino)uracil + NADP+  (cytosol)
   Genes: 426355.14.peg.4053

11. pyrimidine phosphatase (PMDPHT), EC 3.1.3.-, 3.1.3.104
   5-Amino-6-(5-phosphoribitylamino)uracil + H2O → 4-(1-D-Ribitylamino)-5-aminouracil + phosphate  (cytosol)
   Genes: unknown gene

12. GTP cyclohydrolase II (25drapp) (GTPCII2), EC 3.5.4.25
   GTP + 3 H2O → 2,5-Diamino-6-(ribosylamino)-4-(3H)-pyrimidinone 5-phosphate + Formate + 2 H+ + Diphosphate  (cytosol)
   Genes: 426355.14.peg.2818

13. diaminohydroxyphosphoribosylaminopryrimidine deaminase (25drapp) (DHPPDA2), EC 3.5.4.26
   2,5-Diamino-6-(ribosylamino)-4-(3H)-pyrimidinone 5-phosphate + H2O + H+ → 5-Amino-6-(5-phosphoribosylamino)uracil + Ammonium  (cytosol)
   Genes: 426355.14.peg.4053

14. GTP diphosphokinase (GTPDPK), EC 2.7.6.5
   ATP + GTP → AMP + Guanosine 3-diphosphate 5-triphosphate + H+  (cytosol)
   Genes: g.1428.peg.1971

Genes: 426355.14.peg.4053, 426355.14.peg.2818, g.1428.peg.3169, g.1428.peg.5387, g.1428.peg.4533, g.1428.peg.3207, g.1428.peg.4859, g.1428.peg.4888, g.1428.peg.4505, g.1428.peg.3818, g.1428.peg.4361, 426355.14.peg.922, g.1428.peg.69, g.1428.peg.6006, g.1428.peg.2711, g.1428.peg.1971, 426355.14.peg.4074, 426355.14.peg.4054